A KEGG organism pathway
Organism: Staphylococcus aureus subsp. aureus TCH60 (Prokaryotes > Bacteria > Bacilli > Staphylococcus)
Projected from a reference pathway through KEGG orthologs, so not all of it need apply to this organism.

Reaction sequence 1
(1) UDP-N-acetyl-alpha-D-glucosamine => UDP-2-acetamido-2,6-dideoxy-beta-L-arabino-hexos-4-ulose. UDP-N-acetyl-alpha-D-glucosamine <=> UDP-2-acetamido-2,6-dideoxy-beta-L-arabino-hexos-4-ulose + H2O (R09697, EC 4.2.1.115). Catalysed by UDP-N-acetylglucosamine 4,6-dehydratase: HMPREF0772_10345.
(2) UDP-2-acetamido-2,6-dideoxy-beta-L-arabino-hexos-4-ulose <=> UDP-2-acetamido-2,6-dideoxy-beta-L-lyxo-4-hexulose (R12553, EC 1.1.1.367). Catalysed by UDP-2-acetamido-2,6-beta-L-arabino-hexul-4-ose reductase: HMPREF0772_10344.
(3) UDP-2-acetamido-2,6-dideoxy-beta-L-lyxo-4-hexulose => UDP-2-acetamido-2,6-dideoxy-beta-L-talose. UDP-2-acetamido-2,6-dideoxy-beta-L-lyxo-4-hexulose + NADPH + H+ <=> UDP-2-acetamido-2,6-dideoxy-beta-L-talose + NADP+ (R12552, EC 1.1.1.367). Catalysed by UDP-2-acetamido-2,6-beta-L-arabino-hexul-4-ose reductase: HMPREF0772_10344.
(4) UDP-2-acetamido-2,6-dideoxy-beta-L-talose <=> UDP-N-acetyl-beta-L-fucosamine (R10676, EC 5.1.3.28). Catalysed by UDP-N-acetyl-L-fucosamine synthase: HMPREF0772_10343.

Reaction sequence 2
(1) UDP-N-acetyl-alpha-D-glucosamine <=> UDP-N-acetyl-D-mannosamine (R00420, EC 5.1.3.14). Catalysed by UDP-N-acetylglucosamine 2-epimerase (non-hydrolysing): HMPREF0772_11080, HMPREF0772_10334.
(2) UDP-N-acetyl-D-mannosamine => UDP-N-acetyl-D-mannosaminouronate. UDP-N-acetyl-D-mannosamine + 2 NAD+ + H2O <=> UDP-N-acetyl-D-mannosaminouronate + 2 NADH + 2 H+ (R03317, EC 1.1.1.336). Catalysed by UDP-N-acetyl-D-mannosaminuronic acid dehydrogenase: HMPREF0772_10335.

Further reactions
- UDP-N-acetyl-alpha-D-glucosamine => UDP-2-acetamido-4-dehydro-2,6-dideoxyglucose. UDP-N-acetyl-alpha-D-glucosamine <=> UDP-2-acetamido-4-dehydro-2,6-dideoxyglucose + H2O (R10266, EC 4.2.1.135). Catalysed by UDP-N-acetylglucosamine 4,6-dehydratase: HMPREF0772_10346.
- D-Glucose 1-phosphate <=> UDP-glucose. UTP + D-Glucose 1-phosphate <=> Diphosphate + UDP-glucose (R00289, EC 2.7.7.9). Catalysed by UTP--glucose-1-phosphate uridylyltransferase: galU (HMPREF0772_10697).
- N-Acetyl-alpha-D-glucosamine 1-phosphate => UDP-N-acetyl-alpha-D-glucosamine. UTP + N-Acetyl-alpha-D-glucosamine 1-phosphate <=> Diphosphate + UDP-N-acetyl-alpha-D-glucosamine (R00416, EC 2.7.7.23). Catalysed by bifunctional UDP-N-acetylglucosamine pyrophosphorylase / glucosamine-1-phosphate N-acetyltransferase: glmU (HMPREF0772_10020).

Other genes on the map
- HMPREF0772_10370: NAD dependent epimerase/dehydratase family protein [K01784; EC 5.1.3.2]
- manA (HMPREF0772_11047): mannose-6-phosphate isomerase, class I [K01809; EC 5.3.1.8]
- manA (HMPREF0772_10545): mannose-6-phosphate isomerase, class I [K01809; EC 5.3.1.8]

This pathway is O-Antigen nucleotide sugar biosynthesis - Staphylococcus aureus subsp. aureus TCH60.
KEGG pathway suq00541
Class: Metabolism > Glycan biosynthesis and metabolism

Modules complete in this genome
- UDP-L-FucNAc biosynthesis, UDP-GlcNAc => UDP-L-FucNAc (M00923)
- UDP-ManNAcA biosynthesis, UDP-GlcNAc => UDP-ManNAcA (M01014)
